One subsystem of blankName (saracardoso/Metabolic_Models), a genome-scale metabolic model of Homo sapiens: 4034 reactions and 586 genes (part 14 of 21).

2586. Bile Acid Intracellular Transport, EC 1.14.19.1
   glycochenodeoxycholate [extracellular] <=> glycochenodeoxycholate [cytosol]

2587. Dihydrofolate Reversible Mitochondrial Transport, EC 2.8.2.2
   dihydrofolate [cytosol] => dihydrofolate [mitochondria]
   Evidence: PMID 11375437 Closed in the default model.

2588. Lipid, Flip-Flop Intracellular Transport, EC 6.3.2.17
   farnesyl-PP [peroxisome] => farnesyl-PP [cytosol]
   Evidence: PMID 12840657 Closed in the default model.

2589. Transport of Farnesyl Diphosphate into the Endoplasmic Reticulum
   farnesyl-PP [cytosol] <=> farnesyl-PP [endoplasmic reticulum]

2590. Lipid, Flip-Flop Intracellular Transport, EC 6.3.2.17
   farnesyl-PP [peroxisome] <=> farnesyl-PP [endoplasmic reticulum]
   Evidence: PMID 12121718, 12840657, 14713247

2591. Blood Group Intracellular Transport
   Ley Glycolipid [extracellular] => Ley Glycolipid [cytosol] Closed in the default model.

2592. Blood Group Intracellular Transport
   Ley Glycolipid [Golgi apparatus] => Ley Glycolipid [cytosol] Closed in the default model.

2593. Blood Group Intracellular Transport
   Leb Glycolipid [extracellular] => Leb Glycolipid [cytosol] Closed in the default model.

2594. Blood Group Intracellular Transport, EC 3.2.1.51
   Leb Glycolipid [Golgi apparatus] => Leb Glycolipid [cytosol] Closed in the default model.

2595. Transport of Galactosyl Glucosyl Ceramide, EC 3.2.1.23
   Galactosyl Glucosyl Ceramide [cytosol] <=> Galactosyl Glucosyl Ceramide [Golgi apparatus]

2596. Transport of Galactosyl Glucosyl Ceramide, EC 3.2.1.23
   Galactosyl Glucosyl Ceramide [cytosol] <=> Galactosyl Glucosyl Ceramide [lysosome]

2597. Bile Acid Intracellular Transport
   glycocholate [peroxisome] => glycocholate [cytosol] Closed in the default model.

2598. MAR01852
   glycocholate [cytosol] + lepidimoide [cytosol] => glycocholate [extracellular] + lepidimoide [extracellular]
   Genes: SLC10A1
   Evidence: PMID 15975683 Closed in the default model.

2599. MAR08879
   glycocholate [extracellular] + HCO3- [cytosol] => glycocholate [cytosol] + HCO3- [extracellular]
   Genes: SLCO1A2 or SLCO1B3 or SLCO1B1 Closed in the default model.

2600. Bile Acid Intracellular Transport, EC 2.4.1.88
   glycocholate [extracellular] => glycocholate [cytosol] Closed in the default model.

2601. Transport of Guanosine-5'-Diphosphate, EC 2.1.2.10
   GDP [cytosol] <=> GDP [Golgi apparatus]

2602. Secretion of L-Glycerate, EC 1.2.3.5
   (S)-Glycerate [cytosol] => (S)-Glycerate [extracellular]
   Evidence: PMID 9604805

2603. Transport of Trans-Hexadec-2-Enoyl Coenzyme A
   (2E)-hexadecenoyl-CoA [cytosol] => (2E)-hexadecenoyl-CoA [peroxisome] Closed in the default model.

2604. H+/K+ Gastric/Non-Gastric P-ATPase And ABC ATPase, EC 3.6.3.10
   ATP [cytosol] + H2O [cytosol] + K+ [extracellular] => ADP [cytosol] + H+ [extracellular] + K+ [cytosol] + Pi [cytosol]
   Genes: ATP4A and ATP4B
   Evidence: PMID 2160952, 7900835 Closed in the default model.

2605. Hydroxymethylglutaryl Coenzyme A Reversible Peroxisomal Transport
   HMG-CoA [cytosol] => HMG-CoA [peroxisome]
   Evidence: PMID 14713247 Closed in the default model.

2606. H Transporter, Endoplasmic Reticulum
   H+ [cytosol] => H+ [endoplasmic reticulum] Closed in the default model.

2607. H Transporter, Peroxisome
   H+ [cytosol] => H+ [peroxisome] Closed in the default model.

2608. Lactose Transport from Golgi to Extracellular (Via Vesicle), EC 1.14.13.9
   lactose [Golgi apparatus] => lactose [extracellular] Closed in the default model.

2609. Transport of Lipoate  via Sodium Symport
   ATP [cytosol] + H2O [cytosol] + lipoic acid [extracellular] + Na+ [extracellular] => ADP [cytosol] + H+ [cytosol] + lipoic acid [cytosol] + Na+ [cytosol] + Pi [cytosol]
   Genes: SLC5A6
   Evidence: PMID 10329687, 10334869, 12646417, 15561972, 9516450

2610. Lysophosphatidylcholine Transport
   2-lysolecithin pool [extracellular] => 2-lysolecithin pool [cytosol]
   Evidence: PMID 9430701 Closed in the default model.

2611. Monoacylglycerol 2 Transport, EC 1.2.1.5
   1-acylglycerol-3P pool [extracellular] <=> 1-acylglycerol-3P pool [cytosol]
   Evidence: PMID 10344773

2612. Sodium Transport (Uniport)
   Na+ [extracellular] => Na+ [cytosol]
   Genes: SLC5A1 or SLC5A5 or SLC5A3
   Evidence: PMID 10893432, 11024018, 11034615, 12679487, 12748858, 1372904, 15546855, 2490366, 7537337, 7789985, 8063771, 8559252, 8806637, 9341168 Closed in the default model.

2613. Sodium/Ammonium Proton Antiporter
   Na+ [cytosol] + NH4+ [extracellular] <=> Na+ [extracellular] + NH4+ [cytosol]
   Genes: SLC9A3 or SLC9A1 or SLC9A2
   Evidence: PMID 10444453, 12845533, 2536298, 2581505, 7631746, 8199403, 8595899

2614. Transport of Ammonium ion via Proton Antiport, EC 2.7.4.6
   H+ [extracellular] + NH4+ [cytosol] => H+ [cytosol] + NH4+ [extracellular]
   Genes: RHAG or RHBG
   Evidence: PMID 10444453, 11024028, 12920597, 1417776, 14966114, 15284342, 8595899 Closed in the default model.

2615. Fatty Acid Intracellular Transport
   octanoyl-CoA [cytosol] <=> octanoyl-CoA [peroxisome]

2616. Oxalate Transport Out of Peroxisome, EC 4.1.1.23
   oxalate [peroxisome] => oxalate [cytosol]
   Evidence: PMID 15240345 Closed in the default model.

2617. Phosphatidate Transport, Nuclear
   phosphatidate-LD-TAG pool [cytosol] => phosphatidate-LD-TAG pool [nucleus] Closed in the default model.

2618. Phosphatidylcholine Flippase, EC 3.6.3.1
   ATP [cytosol] + H2O [cytosol] + PC-LD pool [mitochondria] => ADP [cytosol] + H+ [cytosol] + PC-LD pool [cytosol] + Pi [cytosol]
   Genes: ATP10A
   Evidence: PMID 10856717, 11353404

2619. MAR00476
   ATP [cytosol] + H2O [cytosol] + PC-LD pool [cytosol] => ADP [cytosol] + H+ [cytosol] + PC-LD pool [extracellular] + Pi [cytosol]
   Genes: ABCB4 or ABCA1
   Evidence: PMID 16858612 Closed in the default model.

2620. MAR00734
   PC-LD pool [cytosol] <=> PC-LD pool [Golgi apparatus]

2621. Transport of Phosphatidylcholine
   PC-LD pool [cytosol] => PC-LD pool [extracellular]

2622. Phosphatidylcholine Scramblase
   PC-LD pool [cytosol] <=> PC-LD pool [nucleus]

2623. Fatty Acid Transport via Diffusion, EC 1.14.99.1
   Phytanate [extracellular] <=> Phytanate [cytosol]

2624. Phosphate Transport, Endoplasmic Reticulum
   Pi [endoplasmic reticulum] => Pi [cytosol]
   Genes: SLC37A4
   Evidence: PMID 11879177 Closed in the default model.

2625. Phosphate Transporter, Peroxisome, EC 2.4.1.198
   Pi [cytosol] <=> Pi [peroxisome]

2626. Transport of Pristanal, Peroxisomal
   2(S)-pristanal [peroxisome] <=> 2(S)-pristanal [cytosol]

2627. Transport of Pristanic Acid, Peroxisomal, EC 1.13.11.27
   pristanic acid [peroxisome] => pristanic acid [cytosol] Closed in the default model.

2628. Transport (ATP-Dependent) into Extracellular Space
   ATP [cytosol] + H2O [cytosol] + pristanic acid [cytosol] => ADP [cytosol] + H+ [cytosol] + Pi [cytosol] + pristanic acid [extracellular]
   Evidence: PMID 9831619, 5555776, 23104810

2629. Fatty Acid Retinol Efflux
   retinyl-ester [cytosol] => retinyl-ester [extracellular]
   Evidence: PMID 1503811

2630. Fatty Acid Retinol Efflux (9-Cis)
   Fatty Acid 9-Cis-Retinol [cytosol] => Fatty Acid 9-Cis-Retinol [extracellular]
   Evidence: PMID 1503811 Closed in the default model.

2631. Ser/Thr Transport (from Golgi to Lysosome)
   Protein-Linked Serine Or Threonine Residue (O-Glycosylation Site) [Golgi apparatus] <=> Protein-Linked Serine Or Threonine Residue (O-Glycosylation Site) [lysosome]
   Evidence: PMID 10811962, 11161786

2632. Bile Acid Intracellular Transport
   taurochenodeoxycholate [peroxisome] => taurochenodeoxycholate [cytosol] Closed in the default model.

2633. Thiamine Diphosphate Transport in via Anion Antiport, Mitochondria
   2 H2O [mitochondria] + thiamin-PP [cytosol] => 2 H2O [cytosol] + thiamin-PP [mitochondria]
   Evidence: PMID 12014993

2634. Thiamine Triphosphate Transport in via Anion Antiport
   3 H2O [extracellular] + thiamin-PPP [cytosol] => 3 H2O [cytosol] + thiamin-PPP [extracellular]
   Genes: SLC19A1
   Evidence: PMID 10542220, 14770311

2635. Fatty Acid Intracellular Transport
   (5Z,8Z,11Z,14Z,17Z)-eicosapentaenoyl-CoA [cytosol] <=> (5Z,8Z,11Z,14Z,17Z)-eicosapentaenoyl-CoA [peroxisome]

2636. 27 Hydroxy Cholesterol Transport
   26-hydroxycholesterol [endoplasmic reticulum] => 26-hydroxycholesterol [mitochondria] Closed in the default model.

2637. Transport of 26-Hydroxycholesterol, Intracellular
   26-hydroxycholesterol [mitochondria] => 26-hydroxycholesterol [cytosol] Closed in the default model.

2638. Transport of 26-Hydroxycholesterol, Extracellular Space, within Lipoproteins
   26-hydroxycholesterol [cytosol] => 26-hydroxycholesterol [extracellular]
   Evidence: PMID 10998465

2639. 24 Trihydroxy Cholesterol Transport, EC 6.2.1.7
   cholest-5-ene-3beta,7alpha,24(S)-triol [endoplasmic reticulum] => cholest-5-ene-3beta,7alpha,24(S)-triol [cytosol] Closed in the default model.

2640. 24 Trihydroxy Cholesterol Transport, EC 6.2.1.7
   cholest-5-ene-3beta,7alpha,24(S)-triol [cytosol] <=> cholest-5-ene-3beta,7alpha,24(S)-triol [extracellular]

2641. 25 Trihydroxy Cholesterol Transport, EC 6.2.1.7
   cholest-5-ene-3beta,7alpha,25-triol [endoplasmic reticulum] => cholest-5-ene-3beta,7alpha,25-triol [cytosol] Closed in the default model.

2642. 25 Trihydroxy Cholesterol Transport, EC 6.2.1.7
   cholest-5-ene-3beta,7alpha,25-triol [cytosol] => cholest-5-ene-3beta,7alpha,25-triol [extracellular] Closed in the default model.

2643. 27 Trihydroxy Cholesterol Transport
   cholest-5-ene-3beta,7alpha,27-triol [endoplasmic reticulum] => cholest-5-ene-3beta,7alpha,27-triol [cytosol] Closed in the default model.

2644. 27 Trihydroxy Cholesterol Transport
   cholest-5-ene-3beta,7alpha,27-triol [cytosol] => cholest-5-ene-3beta,7alpha,27-triol [extracellular] Closed in the default model.

2645. Transport Reaction
   arachidonate [lysosome] => arachidonate [endoplasmic reticulum]
   Evidence: PMID 11023036, 12739169, 12856180, 12883891, 1554704, 18021224, 4553030, 793184, 8725559, 8781017

2646. Transport Reaction
   palmitate [lysosome] => palmitate [endoplasmic reticulum]
   Evidence: PMID 11023036, 12739169, 12856180, 12883891, 1554704, 18021224, 4553030, 793184, 8725559, 8781017 Closed in the default model.

2647. Solute Carrier Family 27 (Fatty Acid Transporter), Member 5 Tcdb:4.C.1.1.5 Tcdb:4.C.1.1.8
   stearidonic acid [lysosome] => stearidonic acid [endoplasmic reticulum]
   Genes: SLC27A5
   Evidence: PMID 11023036, 12739169, 12856180, 12883891, 1554704, 18021224, 4553030, 793184, 8725559, 8781017

2648. Vesicular Transport
   linoleate [lysosome] => linoleate [endoplasmic reticulum]
   Evidence: PMID 11023036, 12739169, 12856180, 12883891, 1554704, 18021224, 4553030, 793184, 8725559, 8781017

2649. Postulated Transport Reaction
   choloyl-CoA [endoplasmic reticulum] <=> choloyl-CoA [cytosol]
   Evidence: PMID 10884298, 6469982

2650. MAR01656
   choloyl-CoA [cytosol] <=> choloyl-CoA [peroxisome]
   Evidence: PMID 10884298, 6469982

2651. MAR07758
   choloyl-CoA [cytosol] + H+ [inner mitochondria] => choloyl-CoA [mitochondria] + H+ [mitochondria]
   Genes: DBI

2652. Postulated Transport Reaction
   25(R)DHCA-CoA [endoplasmic reticulum] + ATP [endoplasmic reticulum] + H2O [endoplasmic reticulum] => 25(R)DHCA-CoA [peroxisome] + ADP [endoplasmic reticulum] + H+ [endoplasmic reticulum] + Pi [endoplasmic reticulum]
   Evidence: PMID 12543708, 17034878

2653. Vesicular Transport
   ATP [peroxisome] + H2O [peroxisome] + taurocholate [peroxisome] => ADP [peroxisome] + H+ [peroxisome] + Pi [peroxisome] + taurocholate [extracellular]
   Evidence: PMID 12663868, 14716480, 15209530, 15297262, 1599411, 17416343, 9068608 Closed in the default model.

2654. Vesicular Transport
   ATP [peroxisome] + H2O [peroxisome] + taurochenodeoxycholate [peroxisome] => ADP [peroxisome] + H+ [peroxisome] + Pi [peroxisome] + taurochenodeoxycholate [extracellular]
   Evidence: PMID 15297262, 17416343 Closed in the default model.

2655. Vesicular Transport, EC 3.1.1.13
   gamma-linolenate [lysosome] => gamma-linolenate [endoplasmic reticulum]
   Evidence: PMID 11023036, 12739169, 12856180, 12883891, 1554704, 18021224, 4553030, 793184, 8725559, 8781017 Closed in the default model.

2656. Vesicular Transport, EC 3.1.1.13
   oleate [lysosome] => oleate [endoplasmic reticulum]
   Evidence: PMID 11023036, 12739169, 12856180, 12883891, 1554704, 18021224, 4553030, 793184, 8725559, 8781017 Closed in the default model.

2657. Vesicular Transport, EC 3.1.1.13
   palmitolate [lysosome] => palmitolate [endoplasmic reticulum]
   Evidence: PMID 11023036, 12739169, 12856180, 12883891, 1554704, 18021224, 4553030, 793184, 8725559, 8781017

2658. Vesicular Transport
   linolenate [lysosome] => linolenate [endoplasmic reticulum]
   Evidence: PMID 11023036, 12739169, 12856180, 12883891, 1554704, 18021224, 4553030, 793184, 8725559, 8781017

2659. Vesicular Transport
   dihomo-gamma-linolenate [lysosome] => dihomo-gamma-linolenate [endoplasmic reticulum]
   Evidence: PMID 11023036, 12739169, 12856180, 12883891, 1554704, 18021224, 4553030, 793184, 8725559, 8781017

2660. Free Diffusion, EC 4.2.1.1
   formaldehyde [extracellular] <=> formaldehyde [cytosol]
   Evidence: PMID 10938543, 11493685, 12713833, 12747791, 14640555, 17259996, 17504134, 17826101, 7011879, 7672338

2661. MAR08532
   formaldehyde [cytosol] => formaldehyde [mitochondria] Closed in the default model.

2662. MAR03867
   formaldehyde [cytosol] => formaldehyde [peroxisome] Closed in the default model.

2663. MAR08531
   formaldehyde [cytosol] => formaldehyde [lysosome] Closed in the default model.

2664. Facilitated Diffusion, EC 4.2.1.1
   Pi [cytosol] => Pi [extracellular]
   Evidence: PMID 10938543, 11493685, 12713833, 12747791, 14640555, 17259996, 17504134, 17826101, 7011879, 7672338 Closed in the default model.

2665. Postulated Transport Reaction, EC 2.3.1.86
   palmitoleoyl-CoA [cytosol] <=> palmitoleoyl-CoA [mitochondria]

2666. Utilized Transport
   gamma-linolenoyl-CoA [cytosol] => gamma-linolenoyl-CoA [endoplasmic reticulum]
   Evidence: PMID 10049700, 10574970, 11389679, 11557028, 11564694, 12824232, 12930836, 14574404, 16288981, 911815 Closed in the default model.

2667. Utilized Transport
   dihomo-gamma-linolenoyl-CoA [cytosol] <=> dihomo-gamma-linolenoyl-CoA [endoplasmic reticulum]
   Evidence: PMID 10049700, 10574970, 11389679, 11557028, 11564694, 12824232, 12930836, 14574404, 16288981, 911815

2668. Phosphate Transport In/Out via Na+ Symporter
   1.5 Na+ [extracellular] + Pi [extracellular] <=> 1.5 Na+ [cytosol] + Pi [cytosol]
   Genes: SLC20A1 or SLC20A2
   Evidence: PMID 12759754

2669. Transport of Acetylcarnitine from Peroxisomes to Cytosol
   O-acetylcarnitine [peroxisome] <=> O-acetylcarnitine [cytosol]
   Genes: SLC25A20
   Evidence: PMID 11257506

2670. O-Acetylcarnintine Transport into Mitochondria via Diffusion, EC 3.1.3.2
   O-acetylcarnitine [cytosol] <=> O-acetylcarnitine [mitochondria]
   Genes: SLC25A20
   Evidence: PMID 14598172, 977593

2671. Transport of O-Acetylcarnitine
   Na+ [cytosol] + O-acetylcarnitine [cytosol] <=> Na+ [extracellular] + O-acetylcarnitine [extracellular]
   Genes: SLC22A5

2672. Transport of Acetyl Carnitine
   O-acetylcarnitine [extracellular] => O-acetylcarnitine [cytosol] Closed in the default model.

2673. Transport of Dimethylnonanoylcarnitine from Peroxisomes to Cytosol
   4,8-dimethylnonanoylcarnitine [peroxisome] <=> 4,8-dimethylnonanoylcarnitine [cytosol]
   Genes: SLC25A20

2674. Transport of Docosapentenoylcoa into Peroxisomes.
   (4Z,7Z,10Z,13Z,16Z)-docosapentaenoyl-CoA [cytosol] + ATP [cytosol] + H2O [cytosol] => (4Z,7Z,10Z,13Z,16Z)-docosapentaenoyl-CoA [peroxisome] + ADP [cytosol] + H+ [cytosol] + Pi [cytosol]
   Genes: ABCD1 and ABCD2
   Evidence: PMID 18854420

2675. Transport of 13-Docosenoylcoa into Peroxisomes
   ATP [cytosol] + H2O [cytosol] + 13-Docosenoyl Coenzyme A [cytosol] => ADP [cytosol] + H+ [cytosol] + Pi [cytosol] + 13-Docosenoyl Coenzyme A [peroxisome]
   Genes: ABCD1 and ABCD2
   Evidence: PMID 18854420

2676. Transport of Behenoylcoa into Peroxisomes
   ATP [cytosol] + docosanoyl-CoA [cytosol] + H2O [cytosol] => ADP [cytosol] + docosanoyl-CoA [peroxisome] + H+ [cytosol] + Pi [cytosol]
   Genes: ABCD1 and ABCD2
   Evidence: PMID 18854420

2677. Transport of Nervonylcoa into Peroxisomes
   (15Z)-tetracosenoyl-CoA [cytosol] + ATP [cytosol] + H2O [cytosol] => (15Z)-tetracosenoyl-CoA [peroxisome] + ADP [cytosol] + H+ [cytosol] + Pi [cytosol]
   Genes: ABCD1 and ABCD2
   Evidence: PMID 18854420

2678. Transport of Phytanoylcoa from Cytosol to Peroxisomes.
   ATP [cytosol] + H2O [cytosol] + phytanoyl-CoA [cytosol] => ADP [cytosol] + H+ [cytosol] + phytanoyl-CoA [peroxisome] + Pi [cytosol]
   Genes: ABCD3
   Evidence: PMID 11356164

2679. Transport of Stearidonylcoa into Peroxisomes.
   (6Z,9Z,12Z,15Z)-octadecatetraenoyl-CoA [cytosol] + ATP [cytosol] + H2O [cytosol] => ADP [cytosol] + H+ [cytosol] + Pi [cytosol] + (6Z,9Z,12Z,15Z)-octadecatetraenoyl-CoA [peroxisome]
   Genes: ABCD1

2680. Transport of Alanylalanine by the Apical Pept1 Amino Acid Transporters
   H+ [extracellular] + D-alanyl-D-alanine [extracellular] => H+ [cytosol] + D-alanyl-D-alanine [cytosol]
   Genes: SLC15A1
   Evidence: PMID 7858848, 14965252, 14977407, 10330047 Closed in the default model.

2681. Transport of L-Carnosine by the Apical Pept1 Amino Acid Transporters
   H+ [extracellular] + carnosine [extracellular] => carnosine [cytosol] + H+ [cytosol]
   Genes: SLC15A1
   Evidence: PMID 7858848, 14965252, 14977407, 10330047 Closed in the default model.

2682. Transport of Carnosine
   carnosine [extracellular] <=> carnosine [cytosol]

2683. Transport of Glycyl-Glycine by the Apical Pept1 Amino Acid Transporters
   Glycyl-Glycine [extracellular] => Glycyl-Glycine [cytosol]
   Genes: SLC15A1
   Evidence: PMID 7858848, 14965252, 14977407, 10330047 Closed in the default model.

2684. Transport of Glycylphenylalanine by the Apical Pept1 Amino Acid Transporters
   H+ [extracellular] + Glycyl-Phenylalanine [extracellular] => H+ [cytosol] + Glycyl-Phenylalanine [cytosol]
   Genes: SLC15A1
   Evidence: PMID 7858848, 14965252, 14977407, 10330047 Closed in the default model.

2685. Transport of Glycylsarcosine by the Apical Pept1 Amino Acid Transporters
   H+ [extracellular] + Glycylsarcosine [extracellular] => H+ [cytosol] + Glycylsarcosine [cytosol]
   Genes: SLC15A1
   Evidence: PMID 7858848, 14965252, 14977407, 10330047

2686. Transport of L-Histidine by Hpt3 Or Hpt4 Peptide Transporters
   H+ [lysosome] + histidine [lysosome] => H+ [cytosol] + histidine [cytosol]
   Genes: SLC15A3 or SLC15A4
   Evidence: PMID 16289537, 12905028, 17681807

2687. Transport of Leucylglycine by the Apical Pept1 Amino Acid Transporters
   H+ [extracellular] + Leucyl-Glycine [extracellular] => H+ [cytosol] + Leucyl-Glycine [cytosol]
   Genes: SLC15A1
   Evidence: PMID 7858848, 14965252, 14977407, 10330047 Closed in the default model.

2688. Hydrolysis of Leucylglycine
   H2O + Leucyl-Glycine => glycine + leucine  (cytosol) Closed in the default model.

2689. Efflux of Alpha-Tocopherol into the Lyphatics in Chylomicrons
   alpha-tocopherol [cytosol] + ATP [cytosol] + H2O [cytosol] => ADP [cytosol] + alpha-tocopherol [extracellular] + H+ [cytosol] + Pi [cytosol]
   Genes: ABCA1
   Evidence: PMID 15213020, 17320165 Closed in the default model.

2690. Transport of 3Aib_D into Mitochondria
   D-3-amino-isobutanoate [cytosol] <=> D-3-amino-isobutanoate [mitochondria]

2691. Diffusion of S-Adenosyl-L-Homocysteine
   SAH [mitochondria] <=> SAH [cytosol]
   Evidence: PMID 8283303

2692. Transport of Q10
   ubiquinone [extracellular] <=> ubiquinone [cytosol]

2693. Transport of dATP into Mitochondria
   dATP [cytosol] => dATP [mitochondria]
   Evidence: PMID 16816105, 17403938 Closed in the default model.

2694. Transport of dCTP into Mitochondria
   dCTP [cytosol] => dCTP [mitochondria]
   Evidence: PMID 16816105, 17403938 Closed in the default model.

2695. Transport of dGTP into Mitochondria
   dGTP [cytosol] => dGTP [mitochondria]
   Evidence: PMID 16816105, 17403938 Closed in the default model.

2696. Transport of Dihydroxyacetone Phosphate into Cytosol
   DHAP [mitochondria] => DHAP [cytosol]

2697. MAR04393
   DHAP [cytosol] => DHAP [peroxisome]
   Evidence: PMID 17045662 Closed in the default model.

2698. Transport of Dihydroxyacetone Phosphate
   DHAP [extracellular] <=> DHAP [cytosol]

2699. Transport of dTTP into Mitochondria
   dTTP [cytosol] => dTTP [mitochondria]
   Evidence: PMID 16816105, 17403938 Closed in the default model.

2700. Acid Phosphatase (FMN), Extracellular
   H2O + FMN => Pi + riboflavin  (extracellular)
   Genes: ACP1 or ALPI Closed in the default model.

2701. MAR06505
   riboflavin [cytosol] <=> riboflavin [extracellular]

2702. MAR08730
   ATP [cytosol] + H2O [cytosol] + riboflavin [extracellular] => ADP [cytosol] + H+ [cytosol] + Pi [cytosol] + riboflavin [cytosol]
   Genes: SLC52A3 Closed in the default model.

2703. Secretion of Riboflavin
   ATP [cytosol] + H2O [cytosol] + riboflavin [cytosol] => ADP [cytosol] + H+ [cytosol] + Pi [cytosol] + riboflavin [extracellular]
   Genes: SLC52A1 or SLC52A2
   Evidence: PMID 21854757, 20463145 Closed in the default model.

2704. K Transport
   H+ [cytosol] + K+ [extracellular] => H+ [extracellular] + K+ [cytosol] Closed in the default model.

2705. Transport Reaction for Malate
   malate [peroxisome] => malate [cytosol]
   Evidence: PMID 17173541 Closed in the default model.

2706. Transport of NAD into Mitochondria
   NAD+ [cytosol] => NAD+ [mitochondria] Closed in the default model.

2707. (R)-Pantetheine Amidohydrolase
   H2O + pantetheine => pantothenate + cysteamine  (extracellular) Closed in the default model.

2708. Cysteamine:Oxygen Oxidoreductase, Extracellular
   O2 + cysteamine => H+ + hypotaurine  (extracellular) Closed in the default model.

2709. MAR04721
   Na+ [extracellular] + pantothenate [extracellular] => Na+ [cytosol] + pantothenate [cytosol]
   Genes: SLC5A6
   Evidence: PMID 10334869, 12603856, 17024033, 9516450

2710. Release of Pantothenate
   pantothenate [cytosol] => pantothenate [extracellular]
   Evidence: PMID 21749321 Closed in the default model.

2711. MAR08930
   ATP [cytosol] + H2O [cytosol] + 2 Na+ [extracellular] + pantothenate [extracellular] => ADP [cytosol] + H+ [cytosol] + 2 Na+ [cytosol] + pantothenate [cytosol] + Pi [cytosol]
   Genes: SLC5A6

2712. Transport of (R)-Pantothenate
   pantothenate [extracellular] <=> pantothenate [cytosol]

2713. MAR09607
   2 Na+ [extracellular] + pantothenate [extracellular] => 2 Na+ [cytosol] + pantothenate [cytosol]
   Genes: SLC5A6

2714. Pantothenate Sodium Symporter Ii
   ATP [cytosol] + H2O [cytosol] + Na+ [extracellular] + pantothenate [extracellular] => ADP [cytosol] + H+ [cytosol] + Na+ [cytosol] + pantothenate [cytosol] + Pi [cytosol]
   Genes: SLC5A6
   Evidence: PMID 10329687, 10334869, 12646417, 15561972, 9516450

2715. Diphopshate Transporter, Mitochondrial
   PPi [cytosol] => PPi [mitochondria] Closed in the default model.

2716. Phosphopantetheine Adenylyltransferase, Extracellular
   ATP + H+ + phosphopantetheine => PPi + dephospho-CoA  (extracellular) Closed in the default model.

2717. Transport of Ubiquinol into Lymph
   ubiquinol [cytosol] <=> ubiquinol [extracellular]
   Evidence: PMID 17482886

2718. Secretion of Sulfocysteine into Extracellular Space
   S-Sulfo-L-Cysteine [cytosol] => S-Sulfo-L-Cysteine [extracellular]
   Evidence: PMID 2621485 Closed in the default model.

2719. Transport of Ubiquinol into Cytosol
   ubiquinol [mitochondria] <=> ubiquinol [cytosol]

2720. Transport of Ubiquinone into Mitochondria
   ubiquinone [cytosol] => ubiquinone [mitochondria] Closed in the default model.

2721. Transport of 3- (4-Hydroxyphenyl)Pyruvate
   4-hydroxyphenylpyruvate [extracellular] <=> 4-hydroxyphenylpyruvate [cytosol]

2722. MAR06781
   4-hydroxyphenylpyruvate [cytosol] + H+ [cytosol] => 4-hydroxyphenylpyruvate [mitochondria] + H+ [mitochondria] Closed in the default model.

2723. Transport of 3-Methyl-2-Oxobutanoate
   3-methyl-2-oxobutyrate [extracellular] <=> 3-methyl-2-oxobutyrate [cytosol]

2724. MAR03746
   3-methyl-2-oxobutyrate [cytosol] => 3-methyl-2-oxobutyrate [mitochondria] Closed in the default model.

2725. 3-Methyl-2-Oxobutanoate Mitochondrial Transport via Proton Symport
   3-methyl-2-oxobutyrate [cytosol] + H+ [cytosol] => 3-methyl-2-oxobutyrate [mitochondria] + H+ [mitochondria]
   Evidence: PMID 8428987 Closed in the default model.

2726. Transport of 3-Methyl-2-Oxopentanoate
   2-oxo-3-methylvalerate [extracellular] <=> 2-oxo-3-methylvalerate [cytosol]

2727. MAR08093
   2-oxo-3-methylvalerate [cytosol] + H+ [cytosol] => 2-oxo-3-methylvalerate [mitochondria] + H+ [mitochondria] Closed in the default model.

2728. Transport of 4-Methyl-2-Oxopentanoate
   4-methyl-2-oxopentanoate [extracellular] <=> 4-methyl-2-oxopentanoate [cytosol]

2729. MAR08099
   4-methyl-2-oxopentanoate [cytosol] + H+ [cytosol] => 4-methyl-2-oxopentanoate [mitochondria] + H+ [mitochondria] Closed in the default model.

2730. Transport of 5-S-Methyl-5-Thioadenosine
   5-methylthioadenosine [extracellular] <=> 5-methylthioadenosine [cytosol]

2731. Transport of 5-Oxoprolinate
   2 Na+ [extracellular] + 5-oxoproline [extracellular] <=> 5-oxoproline [cytosol] + 2 Na+ [cytosol]

2732. Transport of S-Adenosyl-L-Homocysteine
   SAH [extracellular] => SAH [cytosol] Closed in the default model.

2733. Transport of 5-Amino-1- (5-Phospho-D-Ribosyl)Imidazole-4-Carboxamide, EC 1.1.1.44
   AICAR [extracellular] => AICAR [cytosol] Closed in the default model.

2734. Transport of Anthranilate
   anthranilate [extracellular] <=> anthranilate [cytosol]

2735. Transport of N-Carbamoyl-L-Aspartate
   N-carbamoyl-L-aspartate [extracellular] => N-carbamoyl-L-aspartate [cytosol] Closed in the default model.

2736. Transport of Glyceraldehyde
   Na+ [extracellular] + glyceraldehyde [extracellular] <=> glyceraldehyde [cytosol] + Na+ [cytosol]

2737. Transport of L-Kynurenine
   kynurenine [extracellular] => kynurenine [cytosol]
   Genes: SLC43A1 or SLC43A2 Closed in the default model.

2738. Transport of 3-Ureidopropionate
   H+ [extracellular] + 3-ureidopropionate [extracellular] => 3-ureidopropionate [cytosol] + H+ [cytosol] Closed in the default model.

2739. Transport of 3-Ureidopropionate
   3-ureidopropionate [extracellular] => 3-ureidopropionate [cytosol] Closed in the default model.

2740. Transport of 3-Hydroxyanthranilate
   3-hydroxyanthranilate [extracellular] <=> 3-hydroxyanthranilate [cytosol]

2741. Transport of 2-Phospho-D-Glycerate
   2-phospho-D-glycerate [extracellular] <=> 2-phospho-D-glycerate [cytosol]

2742. Transport of Choline Phosphate
   phosphocholine [extracellular] <=> phosphocholine [cytosol]

2743. MAR08244
   phosphocholine [cytosol] => phosphocholine [lysosome] Closed in the default model.

2744. MAR08243
   phosphocholine [cytosol] <=> phosphocholine [Golgi apparatus]

2745. Choline Phosphate Intracellular Transport
   phosphocholine [cytosol] <=> phosphocholine [nucleus]

2746. Transport of Cystine
   L-cystathionine [extracellular] <=> L-cystathionine [cytosol]

2747. Transport of dCMP
   dCMP [extracellular] => dCMP [cytosol] Closed in the default model.

2748. DCMPtm
   dCMP [mitochondria] <=> dCMP [cytosol]

2749. Transport of Dimethylglycine
   dimethylglycine [extracellular] <=> dimethylglycine [cytosol]

2750. MAR08438
   dimethylglycine [cytosol] => dimethylglycine [mitochondria] Closed in the default model.

2751. Transport of Fumarate
   fumarate [extracellular] <=> fumarate [cytosol]

2752. MAR03971
   fumarate [cytosol] + Pi [mitochondria] => fumarate [mitochondria] + Pi [cytosol]
   Genes: SLC25A10 Closed in the default model.

2753. MAR06521
   fumarate [cytosol] + thiosulfate [mitochondria] => fumarate [mitochondria] + thiosulfate [cytosol]
   Genes: SLC25A10 Closed in the default model.

2754. MAR08741
   fumarate [cytosol] + sulfite [mitochondria] => fumarate [mitochondria] + sulfite [cytosol]
   Genes: SLC25A10 Closed in the default model.

2755. MAR08742
   fumarate [cytosol] + sulfate [mitochondria] => fumarate [mitochondria] + sulfate [cytosol]
   Genes: SLC25A10 Closed in the default model.

2756. Transport of Glycerophosphocholine
   sn-glycerol-3-PC [extracellular] <=> sn-glycerol-3-PC [cytosol]

2757. Transport of D-Glucuronate
   glucuronate [extracellular] <=> glucuronate [cytosol]

2758. MAR08887
   glucuronate [cytosol] + H+ [cytosol] <=> glucuronate [lysosome] + H+ [lysosome]
   Genes: SLC17A5

2759. MAR08886
   glucuronate [cytosol] => glucuronate [endoplasmic reticulum] Closed in the default model.

2760. Transport of Xanthine
   xanthine [extracellular] <=> xanthine [cytosol]

2761. MAR04647
   xanthine [cytosol] => xanthine [peroxisome] Closed in the default model.

2762. Transport of XMP
   xanthosine-5-phosphate [extracellular] => xanthosine-5-phosphate [cytosol] Closed in the default model.

2763. Transport of Xanthosine
   xanthosine [extracellular] <=> xanthosine [cytosol]

2764. Transport of 3-Phospho-D-Glycerate
   3-phospho-D-glycerate [extracellular] <=> 3-phospho-D-glycerate [cytosol]

2765. MAR04367
   3-phospho-D-glycerate [cytosol] <=> 3-phospho-D-glycerate [mitochondria]
   Evidence: PMID 4358819

2766. Transport of UDP-Glucuronate
   UDP-glucuronate [extracellular] <=> UDP-glucuronate [cytosol]

2767. MAR07568, EC 2.4.1.212
   UDP-glucuronate [cytosol] + UDP-N-acetylglucosamine [cytosol] => 2 H+ [cytosol] + hyaluronan biosynthesis, precursor 1 [extracellular] + 2 UDP [cytosol]
   Genes: HAS3 or HAS1 or HAS2 Closed in the default model.

2768. MAR07569, EC 2.4.1.212
   hyaluronan biosynthesis, precursor 1 [extracellular] + UDP-glucuronate [cytosol] + UDP-N-acetylglucosamine [cytosol] => 2 H+ [cytosol] + hyaluronate [extracellular] + 2 UDP [cytosol]
   Genes: HAS3 or HAS1 or HAS2 Closed in the default model.

2769. MAR07570
   hyaluronate [extracellular] => hyaluronate [lysosome]

2770. MAR04123
   UDP-glucuronate [cytosol] => UDP-glucuronate [endoplasmic reticulum]
   Evidence: PMID 16611737, 18307097 Closed in the default model.

2771. Transport of IMP
   IMP [extracellular] <=> IMP [cytosol]

2772. Transport of Glycerophosphoric Acid
   sn-glycerol-3-phosphate [extracellular] <=> sn-glycerol-3-phosphate [cytosol]

2773. MAR06389
   Pi [mitochondria] + sn-glycerol-3-phosphate [cytosol] => Pi [cytosol] + sn-glycerol-3-phosphate [mitochondria]
   Genes: SLC37A1
   Evidence: PMID 12811562

2774. MAR08891
   sn-glycerol-3-phosphate [cytosol] => sn-glycerol-3-phosphate [mitochondria] Closed in the default model.

2775. MAR05414
   sn-glycerol-3-phosphate [cytosol] => sn-glycerol-3-phosphate [peroxisome]
   Evidence: PMID 17045662 Closed in the default model.

2776. Formation of Glycerol-3-Phosphate, EC 3.1.1.4
   Glycerol 2-Phosphate <=> sn-glycerol-3-phosphate  (cytosol)
   Evidence: PMID 182119, 3829393

2777. Transport of Nicotinate D-Ribonucleotide
   nicotinate ribonucleotide [extracellular] => nicotinate ribonucleotide [cytosol] Closed in the default model.

2778. MAR04275
   nicotinate ribonucleotide [cytosol] => nicotinate ribonucleotide [nucleus] Closed in the default model.

2779. Transport of Orotidylic Acid
   orotidine-5-phosphate [extracellular] => orotidine-5-phosphate [cytosol] Closed in the default model.

2780. Heme Transport by ABCg2
   ATP [cytosol] + H2O [cytosol] + heme [cytosol] => ADP [cytosol] + H+ [cytosol] + heme [extracellular] + Pi [cytosol]
   Genes: ABCG2

2781. Transport of L-Arginosuccinic Acid
   argininosuccinate [cytosol] => argininosuccinate [extracellular]

2782. Transport of Azelaic Acid (C08261, Azelate), Extracellular
   azelaic acid [cytosol] <=> azelaic acid [extracellular]

2783. Secretion of 3-Methyl-Thio-Propionate, EC 3.1.1.3
   3-Methyl-Thio-Propionate [cytosol] => 3-Methyl-Thio-Propionate [extracellular]
   Evidence: PMID 3899101, 3085650, 1770796, 3689352 Closed in the default model.

2784. Transport of Phenyl Lactate, EC 3.1.1.4
   H+ [cytosol] + Phenyllactate [cytosol] => H+ [extracellular] + Phenyllactate [extracellular] Closed in the default model.

2785. Transport of 21-Hydroxypregnenolone, Active Transport, EC 3.1.1.4
   21-hydroxypregnenolone [cytosol] + ATP [cytosol] + H2O [cytosol] => ADP [cytosol] + H+ [cytosol] + Pi [cytosol] + 21-hydroxypregnenolone [extracellular] Closed in the default model.

2786. Transport of 21-Hydroxypregnenolone, Diffusion, EC 3.1.1.4
   21-hydroxypregnenolone [cytosol] => 21-hydroxypregnenolone [extracellular] Closed in the default model.

2787. Transport of 3- (4-Hydroxyphenyl)Lactate, EC 3.1.1.4
   4-hydroxyphenyllactate [cytosol] + H+ [cytosol] <=> H+ [extracellular] + 4-hydroxyphenyllactate [extracellular]

2788. Transport of 3- (3-Hydroxy-Phenyl)Propionate Hydroxy Derivative Glucuronide into Urine, EC 3.1.1.4
   3-(3-Hydroxy-Phenyl)Propionate Hydroxy Derivative Glucuronide [cytosol] <=> 3-(3-Hydroxy-Phenyl)Propionate Hydroxy Derivative Glucuronide [extracellular]
   Evidence: PMID 11375750

2789. Transpot of 3-Hydroxypropionate, EC 3.1.1.4
   hydracrylate [cytosol] <=> hydracrylate [extracellular]

2790. Transport of 3-Methoxytyramine, Diffusion, EC 3.1.1.4
   3-methoxytyramine [cytosol] => 3-methoxytyramine [extracellular] Closed in the default model.

2791. Transport of 3-Ureidoisobutyrate, Diffusion, EC 3.1.1.4
   3-ureidoisobutyrate [cytosol] => 3-ureidoisobutyrate [extracellular] Closed in the default model.

2792. Diffusion of 4-Acetamidobutanoate, EC 3.1.1.4
   4-acetamidobutanoate [extracellular] <=> 4-acetamidobutanoate [cytosol]

2793. Transport of 4- (Trimethylammonio)Butanoate, Sodium Symport, EC 3.1.1.4
   gamma-butyrobetaine [cytosol] + Na+ [cytosol] => Na+ [extracellular] + gamma-butyrobetaine [extracellular] Closed in the default model.

2794. Transport of 4- (Trimethylammonio)Butanoate, Proton Symport, EC 3.1.1.4
   gamma-butyrobetaine [cytosol] + H+ [cytosol] <=> H+ [extracellular] + gamma-butyrobetaine [extracellular]

2795. Transport of 5, 6-Dihydrouracil, Sodium Symport, EC 3.1.1.4
   5,6-Dihydrouracil [cytosol] + Na+ [cytosol] => Na+ [extracellular] + 5,6-Dihydrouracil [extracellular] Closed in the default model.

2796. Transport of 5, 6-Dihydrouracil, Diffusion, EC 3.1.1.4
   5,6-Dihydrouracil [cytosol] <=> 5,6-Dihydrouracil [extracellular]

2797. Transport of 5(S)-HPETE, Active Transport, EC 3.1.1.4
   5(S)-HPETE [cytosol] + ATP [cytosol] + H2O [cytosol] => ADP [cytosol] + H+ [cytosol] + Pi [cytosol] + 5(S)-HPETE [extracellular]
   Evidence: PMID 9831619, 5555776, 23104810 Closed in the default model.

2798. Transport of 5(S)-HPETE, Diffusion, EC 3.1.1.4
   5(S)-HPETE [cytosol] <=> 5(S)-HPETE [extracellular]

2799. D-Arabitol Transport via Diffusion, EC 3.1.1.4
   D-Arabitol [extracellular] <=> D-Arabitol [cytosol]

2800. D-Arabitol Transport in via Proton Symporter, EC 3.1.1.4
   H+ [extracellular] + D-Arabitol [extracellular] => H+ [cytosol] + D-Arabitol [cytosol] Closed in the default model.

2801. Transport of N-Acetyl-L-Glutamate, Diffusion, EC 3.1.1.4
   N-acetyl-L-glutamate [cytosol] => N-acetyl-L-glutamate [extracellular] Closed in the default model.

2802. Intra-Cellular Transport of Acetyl-Glycine, EC 3.1.1.4
   Acetyl-Glycine [mitochondria] <=> Acetyl-Glycine [cytosol]
   Evidence: PMID 24816252

2803. Extracellular Transport of Acetyl-Glycine, EC 3.1.1.4
   Acetyl-Glycine [cytosol] <=> Acetyl-Glycine [extracellular]
   Evidence: PMID 24816252

2804. Intracellular Transport of Acetyl-Lysine, EC 3.1.1.4
   Acetyl-L-Lysine [mitochondria] => Acetyl-L-Lysine [cytosol] Closed in the default model.

2805. Transport of Acetyl-Lysine, Extracellular, EC 3.1.1.4
   Acetyl-L-Lysine [cytosol] => Acetyl-L-Lysine [extracellular] Closed in the default model.

2806. Diffusion of N(2)-Acetyl-L-Ornithine, EC 3.1.1.4
   N-acetylornithine [cytosol] <=> N-acetylornithine [extracellular]

2807. Intra-Cellular Transport of Acetyl-Threonine, EC 3.1.1.4
   Acetyl-Threonine [mitochondria] => Acetyl-Threonine [cytosol]
   Evidence: PMID 24816252 Closed in the default model.

2808. Extracellular Transport of Acetyl-Threonine, EC 3.1.1.4
   Acetyl-Threonine [cytosol] => Acetyl-Threonine [extracellular]
   Evidence: PMID 24816252 Closed in the default model.

2809. Transport of Adipic Acid, Diffusion, EC 3.1.1.4
   Adipic Acid [cytosol] <=> Adipic Acid [extracellular]
   Evidence: PMID 20086080, 16829065, 19801636, 10446294

Subsystem: Transport reactions